A KEGG organism pathway
Organism: Brevibacillus sp. NSP2.1 (Prokaryotes > Bacteria > Bacilli > Brevibacillus)
Genes are placed on KEGG's reference pathway by orthology. The organism may not use every step.
Only part of this genome's gene assignments is listed here.

Reaction sequence 1 (genes listed for only part of it)
1. Pyruvate => (S)-2-Acetolactate. (S)-2-Acetolactate + CO2 <=> 2 Pyruvate (R00226, EC 2.2.1.6). Catalysed by acetolactate synthase I/III small subunit: ilvN (M655_019465).
2. (S)-2-Acetolactate <=> 3-Hydroxy-3-methyl-2-oxobutanoic acid (R05071, EC 1.1.1.86). Catalysed by ketol-acid reductoisomerase: ilvC (M655_019460).
3. 3-Hydroxy-3-methyl-2-oxobutanoic acid <=> (R)-2,3-Dihydroxy-3-methylbutanoate. (R)-2,3-Dihydroxy-3-methylbutanoate + NADP+ <=> 3-Hydroxy-3-methyl-2-oxobutanoic acid + NADPH + H+ (R04440, EC 1.1.1.86). Catalysed by ketol-acid reductoisomerase: ilvC.
Alternative to steps 2-3: (S)-2-Acetolactate => (R)-2,3-Dihydroxy-3-methylbutanoate. (R)-2,3-Dihydroxy-3-methylbutanoate + NADP+ <=> (S)-2-Acetolactate + NADPH + H+ (R04439, EC 1.1.1.86). Catalysed by ketol-acid reductoisomerase: ilvC.
4. (R)-2,3-Dihydroxy-3-methylbutanoate => 3-Methyl-2-oxobutanoic acid. (R)-2,3-Dihydroxy-3-methylbutanoate <=> 3-Methyl-2-oxobutanoic acid + H2O (R04441, EC 4.2.1.9). Catalysed by dihydroxy-acid dehydratase: ilvD (M655_007655).
5. 3-Methyl-2-oxobutanoic acid => L-Valine. Reaction R01214.
6. New starting compound: 2-Oxobutanoate => (S)-2-Aceto-2-hydroxybutanoate. Pyruvate + 2-Oxobutanoate <=> (S)-2-Aceto-2-hydroxybutanoate + CO2 (R08648, EC 2.2.1.6). Catalysed by acetolactate synthase I/III small subunit: ilvN.
7. (S)-2-Aceto-2-hydroxybutanoate <=> (R)-3-Hydroxy-3-methyl-2-oxopentanoate (R05069, EC 1.1.1.86). Catalysed by ketol-acid reductoisomerase: ilvC.
8. (R)-3-Hydroxy-3-methyl-2-oxopentanoate <=> (R)-2,3-Dihydroxy-3-methylpentanoate. (R)-2,3-Dihydroxy-3-methylpentanoate + NADP+ <=> (R)-3-Hydroxy-3-methyl-2-oxopentanoate + NADPH + H+ (R05068, EC 1.1.1.86). Catalysed by ketol-acid reductoisomerase: ilvC.
9. (R)-2,3-Dihydroxy-3-methylpentanoate => (S)-3-Methyl-2-oxopentanoic acid. (R)-2,3-Dihydroxy-3-methylpentanoate <=> (S)-3-Methyl-2-oxopentanoic acid + H2O (R05070, EC 4.2.1.9). Catalysed by dihydroxy-acid dehydratase: ilvD.
10. (S)-3-Methyl-2-oxopentanoic acid => L-Isoleucine. Reaction R02199.

Reaction sequence 2 (genes listed for only part of it)
1. 3-Methyl-2-oxobutanoic acid + Acetyl-CoA => alpha-Isopropylmalate. Reaction R01213.
2. alpha-Isopropylmalate <=> (2R,3S)-3-Isopropylmalate. alpha-Isopropylmalate <=> 2-Isopropylmaleate + H2O (R03968, EC 4.2.1.33). Catalysed by 3-isopropylmalate/(R)-2-methylmalate dehydratase large subunit: leuC (M655_014950); 3-isopropylmalate/(R)-2-methylmalate dehydratase small subunit: leuD (M655_014955). Then: (2R,3S)-3-Isopropylmalate <=> 2-Isopropylmaleate + H2O (R04001, EC 4.2.1.33). Catalysed by 3-isopropylmalate/(R)-2-methylmalate dehydratase large subunit: leuC; 3-isopropylmalate/(R)-2-methylmalate dehydratase small subunit: leuD.
3. (2R,3S)-3-Isopropylmalate => 4-Methyl-2-oxopentanoate. (2R,3S)-3-Isopropylmalate + NAD+ <=> (2S)-2-Isopropyl-3-oxosuccinate + NADH + H+ (R04426, EC 1.1.1.85). Catalysed by 3-isopropylmalate dehydrogenase: leuB (M655_019450). Then: 4-Methyl-2-oxopentanoate + CO2 <=> (2S)-2-Isopropyl-3-oxosuccinate (R01652). Non-enzymatic.

Reaction sequence 3 (genes listed for only part of it)
1. Pyruvate => (R)-2-Methylmalate. Reaction R07399.
2. (R)-2-Methylmalate => 2-Methylmaleate. (R)-2-Methylmalate <=> 2-Methylmaleate + H2O (R03896, EC 4.2.1.35). Catalysed by 3-isopropylmalate/(R)-2-methylmalate dehydratase large subunit: leuC; 3-isopropylmalate/(R)-2-methylmalate dehydratase small subunit: leuD.
3. 2-Methylmaleate => D-erythro-3-Methylmalate. 2-Methylmaleate + H2O <=> D-erythro-3-Methylmalate (R03898, EC 4.2.1.35). Catalysed by 3-isopropylmalate/(R)-2-methylmalate dehydratase large subunit: leuC; 3-isopropylmalate/(R)-2-methylmalate dehydratase small subunit: leuD.
4. D-erythro-3-Methylmalate => 2-Oxobutanoate. 2-Oxobutanoate + CO2 + NADH + H+ <=> D-erythro-3-Methylmalate + NAD+ (R00994, EC 1.1.1.85). Catalysed by 3-isopropylmalate dehydrogenase: leuB.

The pathway described above: Valine, leucine and isoleucine biosynthesis - Brevibacillus sp. NSP2.1
KEGG pathway brep00290
Class: Metabolism > Amino acid metabolism

Modules complete in this genome
Valine/isoleucine biosynthesis, pyruvate => valine / 2-oxobutanoate => isoleucine (M00019)
Isoleucine biosynthesis, threonine => 2-oxobutanoate => isoleucine (M00570)
Leucine biosynthesis, 2-oxoisovalerate => 2-oxoisocaproate (M00432)
